Biosynthesis of unsaturated fatty acids in Blautia sp. CAG:237 (metagenomic species pangenome msp_0189)
Subsystem of Gut microbiome atlas model msp_0189, a genome-scale metabolic model of Blautia sp. CAG:237 (metagenomic species pangenome msp_0189). It holds 6 reactions.
The model file names no subsystems; reactions are grouped by the subsystem or pathway that their identifiers have in BiGG, VMH, KEGG or MetaCyc, so a group may be only a fragment of its pathway.

- NADPH + H+ + 3-Oxostearoyl-CoA → NADP + 3-Hydroxystearoyl-CoA in the cytosol. rxn07573 (EC 1.1.1.-), no gene assigned.
- H2O + strcoa → CoA + H+ + ocdca in the cytosol. fatty-acid-CoA thioesterase (octadecanoate) (EC 3.1.2.2), no gene assigned.
- H2O + Oleoyl-CoA → CoA + H+ + Oleate in the cytosol. Oleoyl-CoA hydrolase (EC 3.1.2.2), no gene assigned.
- H2O + Linoleoyl-CoA → CoA + H+ + Linoleate in the cytosol. Linoleoyl-CoA hydrolase (EC 3.1.2.2), no gene assigned.
- H2O + alpha-Linolenoyl-CoA → CoA + H+ + Linolenate in the cytosol. rxn11713 (EC 3.1.2.2), no gene assigned.
- H2O + gamma-Linolenoyl-CoA → CoA + H+ + Gamolenic acid in the cytosol. rxn11716 (EC 3.1.2.2), no gene assigned.